Fatty acid elongation in Lactobacillus bombicola
Subsystem of Lactobacillus bombicola strain R-53102 (Tjmoutinho/Lactobacillus), a genome-scale metabolic model of Lactobacillus bombicola. It holds 6 reactions and 1 gene.
The model file names no subsystems; reactions are grouped by the subsystem or pathway that their identifiers have in BiGG, VMH, KEGG or MetaCyc, so a group may be only a fragment of its pathway.

- Acetyl-CoA + Hexanoyl-CoA <-> CoA + 3-Oxooctanoyl-CoA in the cytosol. Hexanoyl-CoA:acetyl-CoA C-acyltransferase (EC 2.3.1.16), encoded by 1505723_._3_._peg_._520.
- Acetyl-CoA + Octanoyl-CoA <-> CoA + 3-Oxodecanoyl-CoA in the cytosol. Octanoyl-CoA:acetyl-CoA C-acyltransferase (EC 2.3.1.16), encoded by 1505723_._3_._peg_._520.
- Acetyl-CoA + Myristoyl-CoA <-> CoA + 3-Oxopalmitoyl-CoA in the cytosol. myristoyl-CoA:acetylCoA C-myristoyltransferase (EC 2.3.1.155, 2.3.1.16), encoded by 1505723_._3_._peg_._520.
- Acetyl-CoA + Decanoyl-CoA <-> CoA + 3-Oxododecanoyl-CoA in the cytosol. Decanoyl-CoA:acetyl-CoA C-acyltransferase (EC 2.3.1.16), encoded by 1505723_._3_._peg_._520.
- Acetyl-CoA + Butyryl-CoA <-> CoA + 3-Oxohexanoyl-CoA in the cytosol. butanoyl-CoA:acetyl-CoA C-butanoyltransferase (EC 2.3.1.16, 2.3.1.9), encoded by 1505723_._3_._peg_._520 or 1505723_._3_._peg_._520.
- Acetyl-CoA + Lauroyl-CoA <-> CoA + 3-Oxotetradecanoyl-CoA in the cytosol. Lauroyl-CoA:acetyl-CoA C-acyltransferase (EC 2.3.1.16), encoded by 1505723_._3_._peg_._520.